One subsystem of AGORA2 Escherichia coli MS 200 1, a genome-scale metabolic model of Escherichia coli MS 200 1, version 2.01: 3 reactions and 5 genes.

1. 3alpha,7alpha,24-trihydroxy-5beta-cholestanoyl-CoA oxidoreductase (NAD)
   25(S)-trihydroxycoprostanoyl-CoA + NAD+ <=> 3a,7a-Dihydroxy-5b-24-oxocholestanoyl-CoA + H+ + NADH  (cytosol)
   Genes: HMPREF9553_RS10250 or HMPREF9553_RS17430

2. 11-Deoxycorticosterone ketol-isomerase
   11-deoxycorticosterone <=> 20-Hydroxy-3-oxopregn-4-en-21-al  (cytosol)
   Genes: HMPREF9553_RS19815 or WP_000724159.1

3. Steryl-Sulfatase, EC 3.1.6.2
   3beta-hydroxyandrost-5-en-17-one 3-sulfate(1-) + H2O => 3beta-hydroxyandrost-5-en-17-one + H+ + sulfate  (cytosol)
   Genes: HMPREF9553_RS07950

Subsystem: Steroid metabolism